D-Glutamine and D-glutamate metabolism in Bacteroides caccae ATCC 43185
Subsystem of . (ModelSEED/MicrobiomeNotebooks), a genome-scale metabolic model of Bacteroides caccae ATCC 43185. It holds 3 reactions and 3 genes.
The model file names no subsystems; reactions are grouped by the subsystem or pathway that their identifiers have in BiGG, VMH, KEGG or MetaCyc, so a group may be only a fragment of its pathway.

1. UDP-N-acetylmuramate:L-alanine ligase (ADP-forming) (rxn02286_c0), EC 6.3.2.8
   ATP + L-Alanine + UDP-MurNAc => ADP + Phosphate + H+ + UDP-N-acetylmuramoyl-L-alanine  (cytosol)
   Genes: BGJBIG_04880

2. UDP-N-acetylmuramoyl-L-alanine:D-glutamate ligase(ADP-forming) (rxn02008_c0), EC 6.3.2.9
   ATP + D-Glutamate + UDP-N-acetylmuramoyl-L-alanine => ADP + Phosphate + H+ + UDP-N-acetylmuramoyl-L-alanyl-D-glutamate  (cytosol)
   Genes: BGJBIG_04895

3. glutamate racemase (rxn00193_c0), EC 5.1.1.3
   L-Glutamate <=> D-Glutamate  (cytosol)
   Genes: BGJBIG_05515

Genes: BGJBIG_04880, BGJBIG_04895, BGJBIG_05515